One subsystem of AGORA2 Helicobacter pylori GAM264Ai, a genome-scale metabolic model of Helicobacter pylori GAM264Ai, version 2.01: 10 reactions and 1 gene.
Reactions are grouped by the subsystem they have in other AGORA2 strains.

- ATP + Cobinamide + H+ <-> Adenosyl cobinamide + triphosphate(5-) in the cytoplasm. Cobinamide adenyltransferase (EC 2.5.1.17), no gene assigned.
- Adenosyl cobinamide + ATP -> Adenosyl cobinamide phosphate + ADP + H+ in the cytoplasm. Adenosyl cobinamide kinase (EC 2.7.1.156), no gene assigned.
- Adenosyl cobinamide phosphate + GTP + H+ -> Adenosine-GDP-cobinamide + Diphosphate in the cytoplasm. Adenosyl cobinamide phosphate guanyltransferase (EC 2.7.1.156), no gene assigned.
- Adenosine-GDP-cobinamide + N1-(alpha-D-ribosyl)-5,6-dimethylbenzimidazole -> Adenosylcobalamin + GMP + H+ in the cytoplasm. Adenosylcobalamin 5-phosphate synthase (EC 3.1.3.73), no gene assigned.
- 2 S-Adenosyl-L-methionine + Coproporphyrinogen III -> 2 CO2 + 2 5-Deoxyadenosine + 2 L-methionine + Protoporphyrinogen IX in the cytoplasm. Oxygen Independent coproporphyrinogen-III oxidase (EC 1.3.99.22), encoded by HMPREF1420_RS04155.
- 3 Fumarate + Protoporphyrinogen IX -> Protoporphyrin + 3 Succinate in the cytoplasm. protoporphyrinogen oxidase (anaerobic) (EC 1.3.3.4), no gene assigned.
- N1-(5-Phospho-alpha-D-ribosyl)-5,6-dimethylbenzimidazole + H2O -> phosphate + N1-(alpha-D-ribosyl)-5,6-dimethylbenzimidazole in the cytoplasm. alpha-ribazole 5-phosphate phosphatase (EC 3.1.3.-), no gene assigned.
- 2 S-Adenosyl-L-methionine + Uroporphyrinogen III -> 2 S-Adenosyl-L-homocysteine + dihydrosirohydrochlorin + H+ in the cytoplasm. uroporphyrinogen methyltransferase (EC 2.1.1.107), no gene assigned.
- dihydrosirohydrochlorin + NAD+ -> H+ + NADH + sirohydrochlorin in the cytoplasm. sirohydrochlorin dehydrogenase (NAD) (EC 1.3.1.76, 2.1.1.107), no gene assigned.
- Fe2+ + sirohydrochlorin -> 3 H+ + Siroheme in the cytoplasm. sirohydrochlorin ferrochelatase (EC 2.1.1.107, 1.3.1.76, 4.99.1.4), no gene assigned.

Subsystem: Vitamin B12 metabolism